Gut microbiome atlas model msp_0155: Folate biosynthesis
Organism: Parabacteroides sp. 426-9 (metagenomic species pangenome msp_0155)
12 reactions.
The model file names no subsystems; reactions are grouped by the subsystem or pathway that their identifiers have in BiGG, VMH, KEGG or MetaCyc, so a group may be only a fragment of its pathway.

reaction | equation | compartment | EC | gene rule | PMID
GTP 7,8-8,9-dihydrolase | H2O + GTP → Formamidopyrimidine nucleoside triphosphate | cytosol | 3.5.4.16 | - | -
Formamidopyrimidine nucleoside triphosphate 7,8-8,9-dihydrolase | H2O + Formamidopyrimidine nucleoside triphosphate ⇌ Formate + H+ + 2,5-Diaminopyrimidine nucleoside triphosphate | cytosol | 3.5.4.16 | - | -
GTP 7,8-8,9-dihydrolase | 2,5-Diaminopyrimidine nucleoside triphosphate ⇌ 2,5-Diamino-6-(5'-triphosphoryl-3',4'-trihydroxy-2'-oxopentyl)- amino-4-oxopyrimidine | cytosol | 3.5.4.16, 6.-.-.- | - | -
2-Amino-4-hydroxy-6-(erythro-1,2,3-trihydroxypropyl) | 2,5-Diamino-6-(5'-triphosphoryl-3',4'-trihydroxy-2'-oxopentyl)- amino-4-oxopyrimidine → H2O + 7,8-Dihydroneopterin 3'-triphosphate | cytosol | 3.5.4.16 | - | -
2-Amino-4-hydroxy-6-(erythro-1,2,3-trihydroxypropyl) | 7,8-Dihydroneopterin 3'-triphosphate ⇌ H+ + Triphosphate + 6-Pyruvoyltetrahydropterin | cytosol | 4.2.3.12 | - | -
2-Amino-4-hydroxy-6-(erythro-1,2,3-trihydroxypropyl) | 3 H2O + 7,8-Dihydroneopterin 3'-triphosphate → 3 Phosphate + 3 H+ + Dihydroneopterin | cytosol | 3.1.3.1 | - | -
chorismate:L-glutamine aminotransferase | L-Glutamine + Chorismate → L-Glutamate + ADC | cytosol | 2.6.1.85 | - | -
Tetrahydrofolate:L-glutamate gamma-ligase (ADP-forming) | ATP + L-Glutamate + Tetrahydrofolate → ADP + Phosphate + H+ + THF-L-glutamate | cytosol | 6.3.2.17 | - | -
7,8-dihydropteroate:L-glutamate ligase (ADP-forming) | ATP + L-Glutamate + Dihydropteroate → ADP + Phosphate + H+ + Dihydrofolate | cytosol | 6.3.2.12, 6.3.2.17 | - | -
2-Amino-4-hydroxy-6-hydroxymethyl-7,8-dihydropteridine:4- | ABEE + 6-hydroxymethyl dihydropterin → H2O + Dihydropteroate | cytosol | 2.5.1.15 | - | -
ATP:2-amino-4-hydroxy-6-hydroxymethyl-7,8-dihydropteridine | ATP + 6-hydroxymethyl dihydropterin → AMP + 2-Amino-4-hydroxy-6-hydroxymethyl-7-8-dihydropteridinediphosphate | cytosol | 2.7.6.3 | - | -
2-Amino-4-hydroxy-6-hydroxymethyl-7,8-dihydropteridine- | ABEE + 2-Amino-4-hydroxy-6-hydroxymethyl-7-8-dihydropteridinediphosphate → PPi + Dihydropteroate | cytosol | 2.5.1.15 | - | -